Organism: Mus musculus
Category: Metabolic
Propagated by homology from PW038461

## Reactions among these elements
1. Dihydroxyacetone phosphate + NADH => Glycerol 3-phosphate + NAD; catalysed by Glycerol-3-phosphate dehydrogenase [NAD(+)], cytoplasmic (Gpd1)
2. Octanoyl-CoA + Glycerol 3-phosphate => Coenzyme A + LysoPA(8:0/0:0); catalysed by Glycerol-3-phosphate acyltransferase (Gpam)
3. LysoPA(8:0/0:0) + Isotridecanoyl-CoA => Coenzyme A + PA(8:0/i-13:0); catalysed by 1-Acyl-sn-glycerol-3-phosphate acyltransferase (Agpat2)
4. PA(8:0/i-13:0) + Water => DG(8:0/i-13:0/0:0) + Phosphate; catalysed by Phosphatidate phosphatase (Lpin1)
5. DG(8:0/i-13:0/0:0) + Anteisotridecanoyl-CoA => TG(8:0/i-13:0/a-13:0) + Coenzyme A; catalysed by Diacylglycerol O-acyltransferase

## Proteins
Glycerol-3-phosphate dehydrogenase [NAD(+)], cytoplasmic (Gpd1, P13707)

## Metabolites
Anteisotridecanoyl-CoA; Coenzyme A; DG(8:0/i-13:0/0:0); Dihydroxyacetone phosphate; Glycerol 3-phosphate; Hydrogen Ion; Isotridecanoyl-CoA; LysoPA(8:0/0:0); NAD; NADH; Octanoyl-CoA; PA(8:0/i-13:0); Phosphate; TG(8:0/i-13:0/a-13:0); Water

## Description
A triglyceride (TG, triacylglycerol, TAG, or triacylglyceride) is an ester derived from glycerol and three fatty acids. Triglycerides are the main constituents of body fat in humans and other animals, as well as vegetable fat. They are also present in the blood to enable the bidirectional transference of adipose fat and blood glucose from the liver, and are a major component of human skin oils. (Wikipedia) De novo biosynthesis of triglycerides is also known as the phosphatidic acid pathway, and it is mainly associated with the liver and adipose tissue. All membrane-localized enzymes are coloured dark green in the image. First, dihydroxyacetone phosphate (or glycerone phosphate) from glycolysis is used by the cytosolic enzyme glycerol-3-phosphate dehydrogenase [NAD(+)] to synthesize sn-glycerol 3-phosphate. Second, the mitochondrial outer membrane enzyme glycerol-3-phosphate acyltransferase esterifies an acyl-group to the sn-1 position of sn-glycerol 3-phosphate to form 1-acyl-sn-glycerol 3-phosphate (lysophosphatidic acid or LPA). The next three steps are localized to the endoplasmic reticulum membrane. The enzyme 1-acyl-sn-glycerol-3-phosphate acyltransferase converts LPA into phosphatidic acid (1,2-diacyl-sn-glycerol 3-phosphate) by esterifying an acyl-group to the sn-2 position of the glycerol backbone. Next, magnesium-dependent phosphatidate phosphatase catalyzes the conversion of phosphatidic acid into diacylglycerol. Last, the enzyme diacylglycerol O-acyltransferase synthesizes triacylglycerol from diacylglycerol and a fatty acyl-CoA.

Pathway: De Novo Triacylglycerol Biosynthesis TG(8:0/i-13:0/a-13:0) (PW147582)